A KEGG organism pathway
Organism: Francisella tularensis subsp. holarctica 425 (Prokaryotes > Bacteria > other Gammaproteobacteria > Francisella)
Genes are placed on KEGG's reference pathway by orthology. The organism may not use every step.

Interactions and regulation (reference wiring, genes placed by orthology):
  Key: -> activation, -| inhibition, => induced expression, =| repressed expression, --- binding, -+- dissociation, ..> indirect effect, -/- lost interaction, ... state change.
  CH68_1914 [qseC] -> CH68_596 [qseB]; CH68_2032 [kdpE] (phosphorylation)

Genes:
  hfq (CH68_967): RNA chaperone Hfq [K03666]
  trpE (CH68_2130): anthranilate synthase component I [K01657; EC 4.1.3.27]
  CH68_1366: glutamine amidotransferase of anthranilate synthase/aminodeoxychorismate synthase family protein [K01658; EC 4.1.3.27]
  CH68_2129: glutamine amidotransferase of anthranilate synthase/aminodeoxychorismate synthase family protein [K01658; EC 4.1.3.27]
  CH68_1342: 3-deoxy-7-phosphoheptulonate synthase [K01626; EC 2.5.1.54]
  CH68_1914: his Kinase A domain protein [K07645; EC 2.7.13.3]
  CH68_596: hypothetical protein [K07666]
  CH68_2032: hypothetical protein [K07667]
  CH68_2018: glutamate decarboxylase [K01580; EC 4.1.1.15]
  CH68_1402: amino acid permease family protein [K20265]
  CH68_288: amino acid permease family protein [K20265]
  CH68_1335: amino acid permease family protein [K20265]
  CH68_1713: amino acid permease family protein [K20265]
  CH68_1403: amino acid permease family protein [K20265]
  CH68_633: AMP-binding enzyme family protein [K01897; EC 6.2.1.3]
  CH68_746: AMP-binding enzyme family protein [K01897; EC 6.2.1.3]
  CH68_1298: ferric uptake regulator family protein [K09823]
  ribD (CH68_71): riboflavin biosynthesis protein RibD [K11752; EC 3.5.4.26, 1.1.1.193]
  CH68_1790: bacterial extracellular solute-binding s, 5 Middle family protein [K15580]
  CH68_1787: binding--dependent transport system inner membrane component family protein [K15581]
  CH68_1785: binding--dependent transport system inner membrane component family protein [K15582]
  CH68_1784: ABC transporter family protein [K15583]
  yidC (CH68_180): Preprotein translocase subunit YidC [K03217]
  secE (CH68_1895): preprotein translocase, SecE subunit [K03073]
  secG (CH68_1932): preprotein translocase, SecG subunit [K03075]
  secY (CH68_269): preprotein translocase, SecY subunit [K03076]
  yajC (CH68_916): preprotein translocase, YajC subunit [K03210]
  secA (CH68_1586): preprotein translocase, SecA subunit [K03070; EC 7.4.2.8]
  ftsY (CH68_1793): signal recognition particle-docking protein FtsY [K03110]
  secB (CH68_2146): protein-export chaperone SecB [K03071]
  secB (CH68_310): protein-export chaperone SecB [K03071]
  ffh (CH68_1341): signal recognition particle protein [K03106; EC 3.6.5.4]
  CH68_166: acid phosphatase [K01114; EC 3.1.4.3]

This pathway is Quorum sensing - Francisella tularensis subsp. holarctica 425.
KEGG pathway ftz02024
Class: Cellular Processes > Cellular community - prokaryotes
